# Biosynthesis of nucleotide sugars - Musicola paradisiaca
KEGG pathway dda01250
Organism: Musicola paradisiaca (Prokaryotes > Bacteria > Enterobacteria > Musicola)
Projected from a reference pathway through KEGG orthologs, so not all of it need apply to this organism.
Class: Pathway map

UDP-MurNAc biosynthesis, Fru-6P => UDP-MurNAc (module M00995, complete in this genome)
Step 1: D-Fructose 6-phosphate => D-Glucosamine 6-phosphate. L-Glutamine + D-Fructose 6-phosphate <=> L-Glutamate + D-Glucosamine 6-phosphate (R00768, EC 2.6.1.16). Catalysed by glutamine---fructose-6-phosphate transaminase (isomerizing): Dd703_3998.
Step 2: D-Glucosamine 6-phosphate => alpha-D-Glucosamine 1-phosphate. alpha-D-Glucosamine 1-phosphate <=> D-Glucosamine 6-phosphate (R02060, EC 5.4.2.10). Catalysed by phosphoglucosamine mutase: Dd703_3350.
Step 3: alpha-D-Glucosamine 1-phosphate => N-Acetyl-alpha-D-glucosamine 1-phosphate. Acetyl-CoA + alpha-D-Glucosamine 1-phosphate <=> CoA + N-Acetyl-alpha-D-glucosamine 1-phosphate (R05332, EC 2.3.1.157). Catalysed by bifunctional UDP-N-acetylglucosamine pyrophosphorylase / glucosamine-1-phosphate N-acetyltransferase: Dd703_3997.
Step 4: N-Acetyl-alpha-D-glucosamine 1-phosphate => UDP-N-acetyl-alpha-D-glucosamine. UTP + N-Acetyl-alpha-D-glucosamine 1-phosphate <=> Diphosphate + UDP-N-acetyl-alpha-D-glucosamine (R00416, EC 2.7.7.23). Catalysed by bifunctional UDP-N-acetylglucosamine pyrophosphorylase / glucosamine-1-phosphate N-acetyltransferase: Dd703_3997.
Step 5: UDP-N-acetyl-alpha-D-glucosamine => UDP-N-acetyl-3-(1-carboxyvinyl)-D-glucosamine. Phosphoenolpyruvate + UDP-N-acetyl-alpha-D-glucosamine <=> UDP-N-acetyl-3-(1-carboxyvinyl)-D-glucosamine + Orthophosphate (R00660, EC 2.5.1.7). Catalysed by UDP-N-acetylglucosamine 1-carboxyvinyltransferase: Dd703_3644.
Step 6: UDP-N-acetyl-3-(1-carboxyvinyl)-D-glucosamine => UDP-N-acetylmuramate. UDP-N-acetylmuramate + NAD+ <=> UDP-N-acetyl-3-(1-carboxyvinyl)-D-glucosamine + NADH + H+ (R03191, EC 1.3.1.98). Catalysed by UDP-N-acetylmuramate dehydrogenase: Dd703_3741. Alternatively: UDP-N-acetylmuramate + NADP+ <=> UDP-N-acetyl-3-(1-carboxyvinyl)-D-glucosamine + NADPH + H+ (R03192, EC 1.3.1.98). Catalysed by UDP-N-acetylmuramate dehydrogenase: Dd703_3741.

ADP-LDmanHep biosynthesis, sedoheptulose-7P => ADP-LDmanHep (module M00064, complete in this genome)
Step 1: Sedoheptulose 7-phosphate <=> D-glycero-beta-D-manno-Heptose 7-phosphate (R05645, EC 5.3.1.28). Catalysed by D-sedoheptulose 7-phosphate isomerase: Dd703_0924.
Step 2: D-glycero-beta-D-manno-Heptose 7-phosphate => D-glycero-beta-D-manno-Heptose 1,7-bisphosphate. ATP + D-glycero-beta-D-manno-Heptose 7-phosphate <=> ADP + D-glycero-beta-D-manno-Heptose 1,7-bisphosphate (R05646, EC 2.7.1.167). Catalysed by D-beta-D-heptose 7-phosphate kinase / D-beta-D-heptose 1-phosphate adenosyltransferase: Dd703_0834.
Step 3: D-glycero-beta-D-manno-Heptose 1,7-bisphosphate => D-glycero-beta-D-manno-Heptose 1-phosphate. D-glycero-beta-D-manno-Heptose 1,7-bisphosphate + H2O <=> D-glycero-beta-D-manno-Heptose 1-phosphate + Orthophosphate (R05647, EC 3.1.3.82). Catalysed by D-glycero-D-manno-heptose 1,7-bisphosphate phosphatase: Dd703_0879.
Step 4: D-glycero-beta-D-manno-Heptose 1-phosphate => ADP-D-glycero-beta-D-manno-heptose. ATP + D-glycero-beta-D-manno-Heptose 1-phosphate <=> Diphosphate + ADP-D-glycero-beta-D-manno-heptose (R05644, EC 2.7.7.70). Catalysed by D-beta-D-heptose 7-phosphate kinase / D-beta-D-heptose 1-phosphate adenosyltransferase: Dd703_0834.
Step 5: ADP-D-glycero-beta-D-manno-heptose <=> ADP-L-glycero-beta-D-manno-heptose (R05176, EC 5.1.3.20). Catalysed by ADP-L-glycero-D-manno-heptose 6-epimerase: Dd703_0173.

CMP-KDO biosynthesis, ribulose-5P => CMP-KDO (module M00063, complete in this genome)
Step 1: D-Ribulose 5-phosphate => D-Arabinose 5-phosphate. D-Arabinose 5-phosphate <=> D-Ribulose 5-phosphate (R01530, EC 5.3.1.13). Catalysed by arabinose-5-phosphate isomerase: Dd703_3652.
Step 2: D-Arabinose 5-phosphate => 3-Deoxy-D-manno-octulosonate 8-phosphate. 3-Deoxy-D-manno-octulosonate 8-phosphate + Orthophosphate <=> Phosphoenolpyruvate + D-Arabinose 5-phosphate + H2O (R03254, EC 2.5.1.55). Catalysed by 2-dehydro-3-deoxyphosphooctonate aldolase (KDO 8-P synthase): Dd703_1859.
Step 3: 3-Deoxy-D-manno-octulosonate 8-phosphate => 3-Deoxy-D-manno-octulosonate. 3-Deoxy-D-manno-octulosonate 8-phosphate + H2O <=> 3-Deoxy-D-manno-octulosonate + Orthophosphate (R03350, EC 3.1.3.45). Catalysed by 3-deoxy-D-manno-octulosonate 8-phosphate phosphatase (KDO 8-P phosphatase): Dd703_3653.
Step 4: 3-Deoxy-D-manno-octulosonate => CMP-3-deoxy-D-manno-octulosonate. CTP + 3-Deoxy-D-manno-octulosonate <=> Diphosphate + CMP-3-deoxy-D-manno-octulosonate (R03351, EC 2.7.7.38). Catalysed by 3-deoxy-manno-octulosonate cytidylyltransferase (CMP-KDO synthetase): Dd703_2205.

Und-P-alpha-L-Ara4N biosynthesis, UDP-Glc => UDP-L-Ara4FN => Und-P-alpha-L-Ara4N (module M00761, complete in this genome)
Step 1: UDP-glucose => UDP-glucuronate. UDP-glucose + H2O + 2 NAD+ <=> UDP-glucuronate + 2 NADH + 2 H+ (R00286, EC 1.1.1.22). Catalysed by UDPglucose 6-dehydrogenase: Dd703_1202, Dd703_2679.
Step 2: UDP-glucuronate => UDP-L-Ara4O. UDP-glucuronate + NAD+ <=> UDP-L-Ara4O + CO2 + NADH + H+ (R07658, EC 1.1.1.305). Catalysed by UDP-4-amino-4-deoxy-L-arabinose formyltransferase / UDP-glucuronic acid dehydrogenase (UDP-4-keto-hexauronic acid decarboxylating): Dd703_4017.
Step 3: UDP-L-Ara4O => UDP-L-Ara4N. UDP-L-Ara4O + L-Glutamate <=> UDP-L-Ara4N + 2-Oxoglutarate (R07659, EC 2.6.1.87). Catalysed by UDP-4-amino-4-deoxy-L-arabinose-oxoglutarate aminotransferase: Dd703_4015.
Step 4: UDP-L-Ara4N => UDP-L-Ara4FN. 10-Formyltetrahydrofolate + UDP-L-Ara4N <=> Tetrahydrofolate + UDP-L-Ara4FN (R07660, EC 2.1.2.13). Catalysed by UDP-4-amino-4-deoxy-L-arabinose formyltransferase / UDP-glucuronic acid dehydrogenase (UDP-4-keto-hexauronic acid decarboxylating): Dd703_4017.
Step 5: UDP-L-Ara4FN => Undecaprenyl phosphate alpha-L-Ara4FN. UDP-L-Ara4FN + di-trans,poly-cis-Undecaprenyl phosphate <=> Undecaprenyl phosphate alpha-L-Ara4FN + UDP (R07661, EC 2.4.2.53). Catalysed by undecaprenyl-phosphate 4-deoxy-4-formamido-L-arabinose transferase: Dd703_4016.
Step 6: Undecaprenyl phosphate alpha-L-Ara4FN => Undecaprenyl phosphate alpha-L-Ara4N. Undecaprenyl phosphate alpha-L-Ara4FN + H2O <=> Undecaprenyl phosphate alpha-L-Ara4N + Formate (R07662, EC 3.5.1.-). Catalysed by undecaprenyl phosphate-alpha-L-ara4FN deformylase: Dd703_4018.

dTDP-L-Rha biosynthesis, Glc-1P => dTDP-L-Rha (module M00793, complete in this genome)
Step 1: D-Glucose 1-phosphate => dTDP-glucose. dTTP + D-Glucose 1-phosphate <=> Diphosphate + dTDP-glucose (R02328, EC 2.7.7.24). Catalysed by glucose-1-phosphate thymidylyltransferase: Dd703_3286.
Step 2: dTDP-glucose => dTDP-4-oxo-6-deoxy-D-glucose. dTDP-glucose <=> dTDP-4-oxo-6-deoxy-D-glucose + H2O (R06513, EC 4.2.1.46). Catalysed by dTDP-glucose 4,6-dehydratase: Dd703_3285.
Step 3: dTDP-4-oxo-6-deoxy-D-glucose <=> dTDP-4-dehydro-beta-L-rhamnose (R06514, EC 5.1.3.13). Catalysed by dTDP-4-dehydrorhamnose 3,5-epimerase: Dd703_3288.
Step 4: dTDP-4-dehydro-beta-L-rhamnose => dTDP-L-rhamnose. dTDP-L-rhamnose + NADP+ <=> dTDP-4-dehydro-beta-L-rhamnose + NADPH + H+ (R02777, EC 1.1.1.133). Catalysed by dTDP-4-dehydrorhamnose reductase: Dd703_3287.

dTDP-D-Fuc4NAc biosynthesis, Glc-1P => dTDP-D-Fuc4NAc (module M01025, complete in this genome)
Step 1: D-Glucose 1-phosphate => dTDP-glucose. Reaction R02328 (Dd703_3286), as in step 1 of module M00793.
Step 2: dTDP-glucose => dTDP-4-oxo-6-deoxy-D-glucose. Reaction R06513 (Dd703_3285), as in step 2 of module M00793.
Step 3: dTDP-4-oxo-6-deoxy-D-glucose => dTDP-4-amino-4,6-dideoxy-D-galactose. dTDP-4-amino-4,6-dideoxy-D-galactose + 2-Oxoglutarate <=> dTDP-4-oxo-6-deoxy-D-glucose + L-Glutamate (R04438, EC 2.6.1.59). Catalysed by dTDP-4-amino-4,6-dideoxygalactose transaminase: Dd703_0208.
Step 4: dTDP-4-amino-4,6-dideoxy-D-galactose => dTDP-4-acetamido-4,6-dideoxy-alpha-D-galactose. Acetyl-CoA + dTDP-4-amino-4,6-dideoxy-D-galactose <=> CoA + dTDP-4-acetamido-4,6-dideoxy-alpha-D-galactose (R10142, EC 2.3.1.210). Catalysed by dTDP-4-amino-4,6-dideoxy-D-galactose acyltransferase: Dd703_0207.

UDP-Glc biosynthesis, Glc => UDP-Glc (module M00549, complete in this genome)
Step 1: alpha-D-Glucose => alpha-D-Glucose 6-phosphate. ATP + alpha-D-Glucose <=> ADP + alpha-D-Glucose 6-phosphate (R01786, EC 2.7.1.2). Catalysed by glucokinase: Dd703_0024.
Step 2: alpha-D-Glucose 6-phosphate => D-Glucose 1-phosphate. D-Glucose 1-phosphate <=> alpha-D-Glucose 6-phosphate (R00959, EC 5.4.2.2). Catalysed by phosphoglucomutase: Dd703_1123.
Step 3: D-Glucose 1-phosphate => UDP-glucose. UTP + D-Glucose 1-phosphate <=> Diphosphate + UDP-glucose (R00289, EC 2.7.7.9). Catalysed by UTP--glucose-1-phosphate uridylyltransferase: Dd703_1203, Dd703_1958.

UDP-QuiNAc biosynthesis, UDP-GlcNAc => UDP-QuiNAc (module M01009, complete in this genome)
Step 1: UDP-N-acetyl-alpha-D-glucosamine => UDP-2-acetamido-4-dehydro-2,6-dideoxyglucose. UDP-N-acetyl-alpha-D-glucosamine <=> UDP-2-acetamido-4-dehydro-2,6-dideoxyglucose + H2O (R10266, EC 4.2.1.135). Catalysed by UDP-N-acetylglucosamine 4,6-dehydratase: Dd703_3273.
Step 2: UDP-2-acetamido-4-dehydro-2,6-dideoxyglucose => UDP-2-acetamido-2,6-dideoxy-alpha-D-glucose. UDP-2-acetamido-4-dehydro-2,6-dideoxyglucose + NADPH + H+ <=> UDP-2-acetamido-2,6-dideoxy-alpha-D-glucose + NADP+ (R12556, EC 1.1.1.426). Catalysed by UDP-N-acetyl-alpha-D-quinovosamine dehydrogenase: Dd703_3272. Alternatively: UDP-2-acetamido-4-dehydro-2,6-dideoxyglucose + NADH + H+ <=> UDP-2-acetamido-2,6-dideoxy-alpha-D-glucose + NAD+ (R12760, EC 1.1.1.426). Catalysed by UDP-N-acetyl-alpha-D-quinovosamine dehydrogenase: Dd703_3272.

GDP-Man biosynthesis, Fru-6P => GDP-Man (module M01000, complete in this genome)
Step 1: D-Fructose 6-phosphate <=> D-Mannose 6-phosphate. D-Mannose 6-phosphate <=> D-Fructose 6-phosphate (R00772, EC 5.3.1.8). Catalysed by mannose-6-phosphate isomerase: Dd703_1902; mannose-1-phosphate guanylyltransferase / mannose-6-phosphate isomerase: Dd703_3281.
Step 2: D-Mannose 6-phosphate <=> D-Mannose 1-phosphate (R01818, EC 5.4.2.8). Catalysed by phosphomannomutase: Dd703_3280.
Step 3: D-Mannose 1-phosphate => GDP-mannose. GTP + D-Mannose 1-phosphate <=> Diphosphate + GDP-mannose (R00885, EC 2.7.7.13). Catalysed by mannose-1-phosphate guanylyltransferase / mannose-6-phosphate isomerase: Dd703_3281.

GDP-6-deoxy-Tal biosynthesis, GDP-Man => GDP-6-deoxy-Tal (module M01019, complete in this genome)
Step 1: GDP-mannose => GDP-4-dehydro-6-deoxy-D-mannose. GDP-mannose <=> GDP-4-dehydro-6-deoxy-D-mannose + H2O (R00888, EC 4.2.1.47). Catalysed by GDPmannose 4,6-dehydratase: Dd703_3277.
Step 2: GDP-4-dehydro-6-deoxy-D-mannose => GDP-6-deoxy-D-talose. GDP-6-deoxy-D-talose + NAD+ <=> GDP-4-dehydro-6-deoxy-D-mannose + NADH + H+ (R03396, EC 1.1.1.135). Catalysed by GDP-6-deoxy-D-talose 4-dehydrogenase: Dd703_3276. Alternatively: GDP-6-deoxy-D-talose + NADP+ <=> GDP-4-dehydro-6-deoxy-D-mannose + NADPH + H+ (R03398, EC 1.1.1.135). Catalysed by GDP-6-deoxy-D-talose 4-dehydrogenase: Dd703_3276.

UDP-Gal biosynthesis, Gal => UDP-Gal (module M00554, complete in this genome)
Step 1: alpha-D-Galactose => alpha-D-Galactose 1-phosphate. ATP + alpha-D-Galactose <=> ADP + alpha-D-Galactose 1-phosphate (R01092, EC 2.7.1.6). Catalysed by galactokinase: Dd703_1171.
Step 2: alpha-D-Galactose 1-phosphate => UDP-alpha-D-galactose. UDP-glucose + alpha-D-Galactose 1-phosphate <=> D-Glucose 1-phosphate + UDP-alpha-D-galactose (R00955, EC 2.7.7.12). Catalysed by UDPglucose--hexose-1-phosphate uridylyltransferase: Dd703_1172.

UDP-ManNAcA biosynthesis, UDP-GlcNAc => UDP-ManNAcA (module M01014, complete in this genome)
Step 1: UDP-N-acetyl-alpha-D-glucosamine <=> UDP-N-acetyl-D-mannosamine (R00420, EC 5.1.3.14). Catalysed by UDP-N-acetylglucosamine 2-epimerase (non-hydrolysing): Dd703_0205.
Step 2: UDP-N-acetyl-D-mannosamine => UDP-N-acetyl-D-mannosaminouronate. UDP-N-acetyl-D-mannosamine + 2 NAD+ + H2O <=> UDP-N-acetyl-D-mannosaminouronate + 2 NADH + 2 H+ (R03317, EC 1.1.1.336). Catalysed by UDP-N-acetyl-D-mannosaminuronic acid dehydrogenase: Dd703_0206.

UDP-Galf biosynthesis, UDP-Glc => UDP-Galf (module M01004, complete in this genome)
Step 1: UDP-glucose <=> UDP-alpha-D-galactose (R00291, EC 5.1.3.2). Catalysed by UDP-glucose 4-epimerase: Dd703_1173.
Step 2: UDP-alpha-D-galactose <=> UDP-alpha-D-galactofuranose (R00505, EC 5.4.99.9). Catalysed by UDP-galactopyranose mutase: Dd703_1556.

GDP-DDmanHep biosynthesis, sedoheptulose-7P => GDP-DDmanHep (module M01028, partly present)
Step 1: Sedoheptulose 7-phosphate <=> D-glycero-alpha-D-manno-Heptose 7-phosphate (R09769, EC 5.3.1.28). Catalysed by D-sedoheptulose 7-phosphate isomerase: Dd703_0924.
Step 2: D-glycero-alpha-D-manno-Heptose 7-phosphate => D-glycero-alpha-D-manno-Heptose 1,7-bisphosphate. Reaction R09770. No gene is listed for this step.
Step 3: D-glycero-alpha-D-manno-Heptose 1,7-bisphosphate => D-glycero-alpha-D-manno-Heptose 1-phosphate. D-glycero-alpha-D-manno-Heptose 1,7-bisphosphate + H2O <=> D-glycero-alpha-D-manno-Heptose 1-phosphate + Orthophosphate (R09771, EC 3.1.3.83). Catalysed by D-glycero-D-manno-heptose 1,7-bisphosphate phosphatase: Dd703_0879.
Step 4: D-glycero-alpha-D-manno-Heptose 1-phosphate => GDP-D-glycero-alpha-D-manno-heptose. Reaction R09772. No gene is listed for this step.

Further reactions
1,6-Anhydro-N-acetyl-beta-muramate => N-Acetylmuramic acid 6-phosphate. ATP + 1,6-Anhydro-N-acetyl-beta-muramate + H2O <=> ADP + N-Acetylmuramic acid 6-phosphate (R12755, EC 2.7.1.170). Catalysed by anhydro-N-acetylmuramic acid kinase: Dd703_1691.
UDP-glucuronate => UDP-D-xylose. UDP-glucuronate <=> UDP-D-xylose + CO2 (R01384, EC 4.1.1.35). Catalysed by UDP-glucuronate decarboxylase: Dd703_2685.
UDP-glucuronate <=> UDP-D-galacturonate (R01385, EC 5.1.3.6). Catalysed by UDP-glucuronate 4-epimerase: Dd703_1201.
D-Glucose 1-phosphate => ADP-glucose. ATP + D-Glucose 1-phosphate <=> Diphosphate + ADP-glucose (R00948, EC 2.7.7.27). Catalysed by glucose-1-phosphate adenylyltransferase: Dd703_0279.
alpha-D-Glucose 6-phosphate <=> D-Fructose 6-phosphate (R13199, EC 5.3.1.9). Catalysed by glucose-6-phosphate isomerase: Dd703_0463.
UDP-L-arabinose <=> UDP-L-arabinofuranose (R09009, EC 5.4.99.9). Catalysed by UDP-galactopyranose mutase: Dd703_1556.
D-Fructose => D-Fructose 6-phosphate. ATP + D-Fructose <=> ADP + D-Fructose 6-phosphate (R00760, EC 2.7.1.4). Catalysed by fructokinase: Dd703_0696, Dd703_2918, Dd703_3592.

Modules complete in this genome
CMP-KDO biosynthesis, ribulose-5P => CMP-KDO (M00063)
ADP-LDmanHep biosynthesis, sedoheptulose-7P => ADP-LDmanHep (M00064)
UDP-Glc biosynthesis, Glc => UDP-Glc (M00549)
Und-P-alpha-L-Ara4N biosynthesis, UDP-Glc => UDP-L-Ara4FN => Und-P-alpha-L-Ara4N (M00761)
UDP-Gal biosynthesis, Gal => UDP-Gal (M00554)
dTDP-L-Rha biosynthesis, Glc-1P => dTDP-L-Rha (M00793)
UDP-GlcNAc biosynthesis, prokaryotes, Fru-6P => UDP-GlcNAc (M00909)
UDP-MurNAc biosynthesis, Fru-6P => UDP-MurNAc (M00995)
UDP-GlcA/GalA biosynthesis, UDP-Glc => UDP-GlcA => UDP-GalA (M00999)
UDP-QuiNAc biosynthesis, UDP-GlcNAc => UDP-QuiNAc (M01009)
UDP-ManNAcA biosynthesis, UDP-GlcNAc => UDP-ManNAcA (M01014)
UDP-Galf biosynthesis, UDP-Glc => UDP-Galf (M01004)
dTDP-D-Fuc4NAc biosynthesis, Glc-1P => dTDP-D-Fuc4NAc (M01025)
GDP-Man biosynthesis, Fru-6P => GDP-Man (M01000)
GDP-6-deoxy-Tal biosynthesis, GDP-Man => GDP-6-deoxy-Tal (M01019)
